One subsystem of EMBL GEMs Serratia liquefaciens ATCC 27592, a genome-scale metabolic model of Serratia liquefaciens ATCC 27592: 13 reactions and 28 genes.
The model file names no subsystems; reactions are grouped by the subsystem or pathway that their identifiers have in BiGG, VMH, KEGG or MetaCyc, so a group may be only a fragment of its pathway.

1. Alanyl aminopeptidase (cys-gly), EC 3.4.13.18
   Cys-Gly + H2O → L-Cysteine + Glycine  (cytosol)
   Genes: pepA [WP_020825020_1] or pepD [WP_020825375_1] or pepN [WP_020826154_1] or pepB [WP_020828160_1] or M495_RS18310 [WP_020828165_1]

2. Cysteine Desulfhydrase, EC 4.4.1.8
   L-Cysteine + H2O → Hydrogen sulfide + Ammonium + Pyruvate  (cytosol)
   Genes: M495_RS14810 [WP_020827489_1] or metC [WP_020828651_1]

3. Cysteine synthase, EC 2.5.1.65
   O-Acetyl-L-serine + Hydrogen sulfide → Acetate + L-Cysteine + H+  (cytosol)
   Genes: M495_RS04720 [WP_020825500_1] or cysK [WP_020827989_1] or cysM [WP_020827996_1]

4. Cysteine desulfurase
   L-Cysteine → L-Alanine + Sulfur  (cytosol)
   Genes: M495_RS18310 [WP_020828165_1]

5. D-cysteine desulfhydrase, EC 4.4.1.15
   D-Cysteine + H2O → Hydrogen sulfide + Ammonium + Pyruvate  (cytosol)
   Genes: M495_RS14810 [WP_020827489_1] or fliZ [WP_041414695_1]

6. Sulfate adenyltransferase, EC 2.7.7.4
   ATP + GTP + H2O + Sulfate → Adenosine 5'-phosphosulfate + GDP + Phosphate + Diphosphate  (cytosol)
   Genes: tuf [WP_020828747_1] or (cysD [WP_020825260_1] and cysN [WP_020825261_1])

7. Adenylyl-sulfate kinase, EC 2.7.1.25
   Adenosine 5'-phosphosulfate + ATP → ADP + H+ + 3'-Phosphoadenylyl sulfate  (cytosol)
   Genes: wzc [WP_020826011_1] or cysC [WP_041414213_1]

8. Phosphoadenylyl-sulfate reductase (thioredoxin), EC 1.8.4.8
   3'-Phosphoadenylyl sulfate + Reduced thioredoxin → 2 H+ + Adenosine 3',5'-bisphosphate + Sulfite + Oxidized thioredoxin  (cytosol)
   Genes: trxA [WP_020824748_1] or M495_RS03380 [WP_020825257_1] or trxC [WP_041414882_1] or (trxA [WP_020824748_1] and M495_RS03380 [WP_020825257_1]) or (M495_RS03380 [WP_020825257_1] and trxC [WP_041414882_1])

9. 3',5'-bisphosphate nucleotidase, EC 3.1.3.7
   H2O + Adenosine 3',5'-bisphosphate → AMP + Phosphate  (cytosol)
   Genes: cysQ [WP_041415176_1]

10. Sulfite reductase  NADPH2, EC 1.8.1.2
   5 H+ + 3 NADPH + Sulfite → 3 H2O + Hydrogen sulfide + 3 NADP+  (cytosol)
   Genes: mioC [WP_012147574_1] or (cysI [WP_020825256_1] and cysJ [WP_041414210_1])

11. Phosphoadenylyl-sulfate reductase (glutaredoxin), EC 1.8.4.8
   Glutaredoxin (reduced) + 3'-Phosphoadenylyl sulfate → Glutaredoxin (oxidized) + 2 H+ + Adenosine 3',5'-bisphosphate + Sulfite  (cytosol)
   Genes: M495_RS07690 [WP_012006074_1] or grxC [WP_012147490_1] or M495_RS03380 [WP_020825257_1] or M495_RS10740 [WP_020826673_1] or (M495_RS07690 [WP_012006074_1] and M495_RS03380 [WP_020825257_1]) or (grxC [WP_012147490_1] and M495_RS03380 [WP_020825257_1]) or (M495_RS03380 [WP_020825257_1] and M495_RS10740 [WP_020826673_1]) or (M495_RS03380 [WP_020825257_1] and grxB [WP_020827285_1])

12. Serine O-acetyltransferase, EC 2.3.1.30
   Acetyl-CoA + L-Serine ⇌ O-Acetyl-L-serine + CoA  (cytosol)

13. O-acetyl-L-serine sulfhydrylase, EC 2.5.1.47
   O-Acetyl-L-serine + Thiosulfate → Acetate + S-Sulfo-L-cysteine  (cytosol)
   Genes: fliI [WP_020827501_1] or cysM [WP_020827996_1]

Genes: wzc, cysC, pepA, pepD, pepN, pepB, M495_RS18310, cysQ, M495_RS14810, fliZ, metC, M495_RS04720, cysK, cysM, trxA, M495_RS03380, trxC, M495_RS07690, grxC, M495_RS10740, grxB, tuf, cysD, cysN, fliI, mioC, cysI, cysJ

Subsystem: Cysteine Metabolism